Glycerophospholipid metabolism in Campylobacter rectus
Subsystem of 203.100 (emmamglass/PATHGENN), a genome-scale metabolic model of Campylobacter rectus. It holds 12 reactions and 14 genes.
The model file names no subsystems; reactions are grouped by the subsystem or pathway that their identifiers have in BiGG, VMH, KEGG or MetaCyc, so a group may be only a fragment of its pathway.
Identifiers like lwl:FHG68_12300 are KEGG genes, often of other species, which seem to stand in for this genome's matching genes.

- ps_BS + H+ <=> CO2 + Phosphatidylethanolamine in the cytosol. Phsophatidyl-L-serine carboxy-lyase (EC 4.1.1.65), encoded by lwl:FHG68_12300 or lbj:LBJ_1632 or crx:CRECT_1561 or crx:CRECT_1664.
- H2O + Phosphatidylethanolamine <=> L-2-Lysophosphatidylethanolamine + Carboxylic acid + H+ in the cytosol. Phosphatidylethanolamine 2-acylhydrolase (EC 3.1.1.4), encoded by crx:CRECT_0203.
- H2O + ps_BS <=> 2-Acyl-sn-glycero-3-phosphoserine + Carboxylic acid + H+ in the cytosol. Phosphatidylserine 1-acylhydrolase (EC 3.1.1.32), encoded by crx:CRECT_0203.
- H2O + Phosphatidylethanolamine <=> L-1-Lysophosphatidylethanolamine + Carboxylic acid + H+ in the cytosol. Phosphatidylethanolamine 1-acylhydrolase (EC 3.1.1.32), encoded by crx:CRECT_0203.
- 1,2-diacyl-sn-glycerol 3-phosphate + CTP <=> CDP-diacylglycerol + PPi in the cytosol. CTP:phosphatidate cytidyltransferase (EC 2.7.7.41), encoded by crx:CRECT_0173 or ppud:DW66_4891 or crx:CRECT_0211.
- Glycerol-3-phosphate + CDP-diacylglycerol <=> CMP + H+ + Phosphatidylglycerophosphate in the cytosol. CDPdiacylglycerol:sn-glycerol-3-phosphate 3-phosphatidyltransferase (EC 2.7.8.5), encoded by crx:CRECT_0170 or crx:CRECT_1200.
- Phosphatidylglycerophosphate + H2O <=> Phosphate + Phosphatidylglycerol in the cytosol. Phosphatidylglycerophosphate phosphohydrolase (EC 3.1.3.27), encoded by crx:CRECT_0317 or crx:CRECT_0678.
- Glycerol-3-phosphate + NAD <=> NADH + H+ + Glycerone-phosphate in the cytosol. 1.1.1.8-RXN (EC 1.1.1.94), encoded by crx:CRECT_1367.
- NADP + Glycerol-3-phosphate <=> NADPH + H+ + Glycerone-phosphate in the cytosol. Glycerol-3-Phosphate Dehydrogenase (Nad(P)+)-(Nadp) (EC 1.1.1.94), encoded by crx:CRECT_1367.
- DGHS + 3 S-Adenosyl-L-methionine <=> DGTS + 3 S-Adenosyl-homocysteine + 3 H+ in the cytosol. S-adenosylmethionine:diacylglycerylhomoserine N-methyltransferase (diacylglyceryl-N,N,N-trimethylhomoserine-forming), encoded by sami:SAMIE_1007730.
- Lecithin + H2O <=> 2-Lysolecithin + H+ + Fatty acid in the cytosol. Phosphatidylcholine 2-acylhydrolase (EC 3.1.1.4), encoded by crx:CRECT_0203.
- H2O + Lecithin <=> 3-Lysolecithin + H+ + Fatty acid in the cytosol. Phosphatidylcholine 1-acylhydrolase (EC 3.1.1.32), encoded by crx:CRECT_0203.